EMBL GEMs Ruminococcus flavefaciens XPD3002: Alanine and Aspartate Metabolism
Organism: Ruminococcus flavefaciens XPD3002
7 reactions and 11 genes.
The model file names no subsystems; reactions are grouped by the subsystem or pathway that their identifiers have in BiGG, VMH, KEGG or MetaCyc, so a group may be only a fragment of its pathway.

1. Alanine racemase, EC 5.1.1.1
   L-Alanine ⇌ D-Alanine  (cytosol)
   Genes: WP_075423046.1

2. L-alanine transaminase, EC 2.6.1.2
   2-Oxoglutarate + L-Alanine ⇌ L-Glutamate + Pyruvate  (cytosol)
   Genes: WP_075423252.1

3. Aspartate transaminase, EC 2.6.1.1
   2-Oxoglutarate + L-Aspartate ⇌ L-Glutamate + Oxaloacetate  (cytosol)
   Genes: WP_019679676.1 or WP_075423688.1 or WP_075425423.1

4. Aspartate semialdehyde dehydrogenase  irreversible, EC 1.2.1.11
   4-Phospho-L-aspartate + H+ + NADPH → L-Aspartate 4-semialdehyde + NADP+ + Phosphate  (cytosol)
   Genes: WP_075424396.1

5. Asparagine synthase (glutamine-hydrolysing), EC 6.3.5.4
   L-Aspartate + ATP + L-Glutamine + H2O → AMP + L-Asparagine + L-Glutamate + H+ + Diphosphate  (cytosol)
   Genes: WP_075423539.1 or WP_075424248.1

6. Asparagine synthetase, EC 6.3.1.1
   L-Aspartate + ATP + Ammonium → AMP + L-Asparagine + H+ + Diphosphate  (cytosol)
   Genes: WP_075425371.1

7. L-aspartate oxidase, EC 1.4.3.2
   L-Aspartate + H2O + O2 → Hydrogen peroxide + Ammonium + Oxaloacetate  (cytosol)
   Genes: WP_075423597.1 or WP_075425738.1